Cardiolipin Biosynthesis CL(a-13:0/i-16:0/18:2(9Z,11Z)/i-12:0)[rac] (SMP0567446)

Organism: Bos taurus
Category: Metabolite Pathway / Metabolic
Propagated by homology from SMP0438930

Description
Cardiolipin (CL) is an important component of the inner mitochondrial membrane where it constitutes about 20% of the total lipid composition. It is essential for the optimal function of numerous enzymes that are involved in mitochondrial energy metabolism (Wikipedia). Cardiolipin biosynthesis occurs mainly in the mitochondria, but there also exists an alternative synthesis route for CDP-diacylglycerol that takes place in the endoplasmic reticulum. This second route may supplement this pathway. All membrane-localized enzymes are coloured dark green in the image. First, dihydroxyacetone phosphate (or glycerone phosphate) from glycolysis is used by the cytosolic enzyme glycerol-3-phosphate dehydrogenase [NAD(+)] to synthesize sn-glycerol 3-phosphate. Second, the mitochondrial outer membrane enzyme glycerol-3-phosphate acyltransferase esterifies an acyl-group to the sn-1 position of sn-glycerol 3-phosphate to form 1-acyl-sn-glycerol 3-phosphate (lysophosphatidic acid or LPA). Third, the enzyme 1-acyl-sn-glycerol-3-phosphate acyltransferase converts LPA into phosphatidic acid (PA or 1,2-diacyl-sn-glycerol 3-phosphate) by esterifying an acyl-group to the sn-2 position of the glycerol backbone. PA is then transferred to the inner mitochondrial membrane to continue cardiolipin synthesis. Fourth, magnesium-dependent phosphatidate cytidylyltransferase catalyzes the conversion of PA into CDP-diacylglycerol. Fifth, CDP-diacylglycerol--glycerol-3-phosphate 3-phosphatidyltransferase synthesizes phosphatidylglycerophosphate (PGP). Sixth, phosphatidylglycerophosphatase and protein-tyrosine phosphatase dephosphorylates PGP to form phosphatidylglycerol (PG). Last, cardiolipin synthase catalyzes the synthesis of cardiolipin by transferring a phosphatidyl group from a second CDP-diacylglycerol to PG. It requires a divalent metal cation cofactor.

Reactions among these elements
1. Dihydroxyacetone phosphate + NADH => Glycerol 3-phosphate + NAD; enzyme: Glycerol-3-phosphate dehydrogenase [NAD(+)], cytoplasmic (GPD1)
2. Anteisotridecanoyl-CoA + Glycerol 3-phosphate => Coenzyme A + LysoPA(a-13:0/0:0); enzyme: Glycerol-3-phosphate acyltransferase
3. LysoPA(a-13:0/0:0) + Isohexadecanoyl-CoA => PA(a-13:0/i-16:0) + Coenzyme A; enzyme: 1-Acyl-sn-glycerol-3-phosphate acyltransferase epsilon
4. Cytidine triphosphate + PA(a-13:0/i-16:0) => Pyrophosphate + CDP-DG(a-13:0/i-16:0); enzyme: Phosphatidate cytidylyltransferase 2
5. CDP-DG(a-13:0/i-16:0) + Glycerol 3-phosphate => PGP(a-13:0/i-16:0) + Cytidine monophosphate; enzyme: CDP-diacylglycerol--glycerol-3-phosphate 3-phosphatidyltransferase, mitochondrial

Proteins
Glycerol-3-phosphate dehydrogenase [NAD(+)], cytoplasmic (GPD1, Q5EA88); Glycerol-3-phosphate dehydrogenase [NAD(+)], cytoplasmic (GPD1, Q2HJE6); Phosphatidate cytidylyltransferase 2 (CDS2, A0JNC1); CDP-diacylglycerol--glycerol-3-phosphate 3-phosphatidyltransferase, mitochondrial (PGS1, Q2KJ28); Glycerol-3-phosphate acyltransferase; 1-Acyl-sn-glycerol-3-phosphate acyltransferase epsilon; Phosphatidylglycerophosphatase and protein-tyrosine phosphatase 1; Cardiolipin synthase

Genes in the diagram
GPAM, AGPAT4, PTPMT1, CRLS1

Metabolites
Anteisotridecanoyl-CoA; CDP-DG(18:2(9Z,11Z)/i-12:0); CDP-DG(a-13:0/i-16:0); Coenzyme A; Cytidine monophosphate; Cytidine triphosphate; Dihydroxyacetone phosphate; Glycerol 3-phosphate; Hydrogen Ion; Isohexadecanoyl-CoA; LysoPA(a-13:0/0:0); NAD; NADH; PA(a-13:0/i-16:0); PG(16:0/16:0); PGP(a-13:0/i-16:0); Phosphate; Pyrophosphate; Water

References
PMID 16305752, PMID 16276094, PMID 19393038